One subsystem of GCF_022693475.1 (pascalaldo/bigg_models_data), a genome-scale metabolic model of an organism or community that the file does not name: 3 reactions and 3 genes.
The model file names no subsystems; reactions are grouped by the subsystem or pathway that their identifiers have in BiGG, VMH, KEGG or MetaCyc, so a group may be only a fragment of its pathway.

- Trans-2-Methylbut-2-enoyl-CoA + H2O → (S)-3-Hydroxy-2-methylbutyryl-CoA in the cytosol. 2 Methylprop 2 enoyl CoA  2 Methylbut 2 enoyl CoA (EC 4.2.1.17), encoded by CLOINNGCF_022693475_19410. Rhea 31119, 31120; KEGG R04204; MetaNetX MNXR97894.
- (S)-3-Hydroxy-2-methylbutyryl-CoA + NAD+ ⇌ 2-Methyl-3-acetoacetyl-CoA + H+ + NADH in the cytosol. 3 hydroxyacyl CoA dehydrogenase  2 Methylacetoacetyl CoA (EC 1.1.1.178, 1.1.1.35), encoded by CLOINNGCF_022693475_09020. Rhea 13281, 13282; KEGG R04203; MetaNetX MNXR100550.
- 2-Methyl-3-acetoacetyl-CoA + CoA → Acetyl-CoA + Propanoyl-CoA in the cytosol. 2-Methylacetyl-CoA thiolase (EC 2.3.1.16, 2.3.1.9), encoded by CLOINNGCF_022693475_19385. Rhea 30719, 30720; KEGG R00927; MetaNetX MNXR95195.

Genes: CLOINNGCF_022693475_19410, CLOINNGCF_022693475_09020, CLOINNGCF_022693475_19385

Subsystem: Valine, leucine and isoleucine degradation